# Lipoic acid metabolism - Streptomyces sp. YIM 121038
KEGG pathway styi00785
Organism: Streptomyces sp. YIM 121038 (Prokaryotes > Bacteria > Actinomycetota > Streptomyces)
Projected from a reference pathway through KEGG orthologs, so not all of it need apply to this organism.
Class: Metabolism > Metabolism of cofactors and vitamins

## Pyruvate oxidation, pyruvate => acetyl-CoA (module M00307, complete in this genome)
(1) Pyruvate + Thiamin diphosphate => 2-(alpha-Hydroxyethyl)thiamine diphosphate. Pyruvate + Thiamin diphosphate <=> 2-(alpha-Hydroxyethyl)thiamine diphosphate + CO2 (R00014, EC 1.2.4.1). Catalysed by pyruvate dehydrogenase E1 component: aceE1 (C9F11_12230), aceE2 (C9F11_13375).
(2) 2-(alpha-Hydroxyethyl)thiamine diphosphate + Enzyme N6-(lipoyl)lysine <=> [Dihydrolipoyllysine-residue acetyltransferase] S-acetyldihydrolipoyllysine + Thiamin diphosphate (R03270, EC 1.2.4.1). Catalysed by pyruvate dehydrogenase E1 component: aceE1, aceE2.
(3) [Dihydrolipoyllysine-residue acetyltransferase] S-acetyldihydrolipoyllysine => Acetyl-CoA + Enzyme N6-(dihydrolipoyl)lysine. Acetyl-CoA + Enzyme N6-(dihydrolipoyl)lysine <=> CoA + [Dihydrolipoyllysine-residue acetyltransferase] S-acetyldihydrolipoyllysine (R02569, EC 2.3.1.12). Catalysed by pyruvate dehydrogenase E2 component (dihydrolipoyllysine-residue acetyltransferase): aceF (C9F11_12220), pdhC2 (C9F11_46030).
* Alternative to steps 1-3: Pyruvate => Acetyl-CoA. Pyruvate + CoA + NAD+ <=> Acetyl-CoA + CO2 + NADH + H+ (R00209, EC 1.2.1.104). Catalysed by pyruvate dehydrogenase E1 component: aceE1, aceE2; dihydrolipoyl dehydrogenase: lpdC (C9F11_05930), pdhD (C9F11_12215); pyruvate dehydrogenase E2 component (dihydrolipoyllysine-residue acetyltransferase): aceF, pdhC2.
(4) Enzyme N6-(dihydrolipoyl)lysine <=> Enzyme N6-(lipoyl)lysine. Enzyme N6-(dihydrolipoyl)lysine + NAD+ <=> Enzyme N6-(lipoyl)lysine + NADH + H+ (R07618, EC 1.8.1.4). Catalysed by dihydrolipoyl dehydrogenase: lpdC, pdhD.

## Lipoic acid biosynthesis, plants and bacteria, octanoyl-ACP => dihydrolipoyl-E2/H (module M00881, complete in this genome)
(1) Octanoyl-[acp] => [Lipoyl-carrier protein E2]-N6-octanoyl-L-lysine. Octanoyl-[acp] + Lipoyl-carrier protein E2 <=> [Lipoyl-carrier protein E2]-N6-octanoyl-L-lysine + Acyl-carrier protein (R12427, EC 2.3.1.181). Catalysed by lipoyl(octanoyl) transferase: lipB (C9F11_12275).
(2) [Lipoyl-carrier protein E2]-N6-octanoyl-L-lysine => Enzyme N6-(dihydrolipoyl)lysine. [Lipoyl-carrier protein E2]-N6-octanoyl-L-lysine + [Fe-S] cluster scaffold protein carrying a [4Fe-4S]2+ cluster + 2 S-Adenosyl-L-methionine + 2 Reduced [2Fe-2S] ferredoxin + 8 H+ <=> Enzyme N6-(dihydrolipoyl)lysine + [Fe-S] cluster scaffold protein + 2 Hydrogen sulfide + 4 Fe2+ + 2 L-Methionine + 2 5'-Deoxyadenosine + 2 Oxidized [2Fe-2S] ferredoxin (R12423, EC 2.8.1.8). Catalysed by lipoyl synthase: lipA (C9F11_12280).
(3) From the substrate of step 1: Octanoyl-[acp] => [Glycine cleavage system H]-N6-octanoyl-L-lysine. Octanoyl-[acp] + Glycine cleavage system H <=> [Glycine cleavage system H]-N6-octanoyl-L-lysine + Acyl-carrier protein (R12428, EC 2.3.1.181). Catalysed by lipoyl(octanoyl) transferase: lipB.
(4) [Glycine cleavage system H]-N6-octanoyl-L-lysine => Dihydrolipoylprotein. [Glycine cleavage system H]-N6-octanoyl-L-lysine + [Fe-S] cluster scaffold protein carrying a [4Fe-4S]2+ cluster + 2 S-Adenosyl-L-methionine + 2 Reduced [2Fe-2S] ferredoxin + 8 H+ <=> Dihydrolipoylprotein + [Fe-S] cluster scaffold protein + 2 Hydrogen sulfide + 4 Fe2+ + 2 L-Methionine + 2 5'-Deoxyadenosine + 2 Oxidized [2Fe-2S] ferredoxin (R12424, EC 2.8.1.8). Catalysed by lipoyl synthase: lipA.

## Glycine cleavage system (module M00621, complete in this genome)
(1) Glycine + Lipoylprotein <=> [Protein]-S8-aminomethyldihydrolipoyllysine + CO2 (R03425, EC 1.4.4.2). Catalysed by glycine cleavage system P protein (glycine dehydrogenase): gcvP (C9F11_07140).
(2) [Protein]-S8-aminomethyldihydrolipoyllysine + Tetrahydrofolate <=> Dihydrolipoylprotein + 5,10-Methylenetetrahydrofolate + Ammonia (R04125, EC 2.1.2.10). Catalysed by glycine cleavage system T protein (aminomethyltransferase): gcvT3 (C9F11_28335).
(3) Dihydrolipoylprotein <=> Lipoylprotein. Dihydrolipoylprotein + NAD+ <=> Lipoylprotein + NADH + H+ (R03815, EC 1.8.1.4). Catalysed by dihydrolipoyl dehydrogenase: lpdC, pdhD.
(4) From the substrate of step 2: Glycine + Tetrahydrofolate => Ammonia + 5,10-Methylenetetrahydrofolate. Glycine + Tetrahydrofolate + NAD+ <=> 5,10-Methylenetetrahydrofolate + Ammonia + CO2 + NADH + H+ (R01221, EC 1.4.1.27). Catalysed by glycine cleavage system P protein (glycine dehydrogenase): gcvP; dihydrolipoyl dehydrogenase: lpdC, pdhD; glycine cleavage system T protein (aminomethyltransferase): gcvT3; glycine cleavage system H protein: gcvH (C9F11_28330).

## Further reactions
* Links Enzyme N6-(dihydrolipoyl)lysine + 2-Methylpropanoyl-CoA and [Dihydrolipoyllysine-residue (2-methylpropanoyl)transferase] S-(2-methylpropanoyl)dihydrolipoyllysine. 2-Methylpropanoyl-CoA + Enzyme N6-(dihydrolipoyl)lysine <=> CoA + [Dihydrolipoyllysine-residue (2-methylpropanoyl)transferase] S-(2-methylpropanoyl)dihydrolipoyllysine (R02662, EC 2.3.1.168). Catalysed by 2-oxoisovalerate dehydrogenase E2 component (dihydrolipoyl transacylase): pdhC1 (C9F11_21640).
* Links Enzyme N6-(dihydrolipoyl)lysine + (S)-2-Methylbutanoyl-CoA and [Dihydrolipoyllysine-residue (2-methylpropanoyl)transferase] S-(2-methylbutanoyl)dihydrolipoyllysine. (S)-2-Methylbutanoyl-CoA + Enzyme N6-(dihydrolipoyl)lysine <=> CoA + [Dihydrolipoyllysine-residue (2-methylpropanoyl)transferase] S-(2-methylbutanoyl)dihydrolipoyllysine (R03174, EC 2.3.1.168). Catalysed by 2-oxoisovalerate dehydrogenase E2 component (dihydrolipoyl transacylase): pdhC1.
* Links Enzyme N6-(dihydrolipoyl)lysine + 3-Methylbutanoyl-CoA and [Dihydrolipoyllysine-residue (2-methylpropanoyl)transferase] S-(3-methylbutanoyl)dihydrolipoyllysine. 3-Methylbutanoyl-CoA + Enzyme N6-(dihydrolipoyl)lysine <=> CoA + [Dihydrolipoyllysine-residue (2-methylpropanoyl)transferase] S-(3-methylbutanoyl)dihydrolipoyllysine (R04097, EC 2.3.1.168). Catalysed by 2-oxoisovalerate dehydrogenase E2 component (dihydrolipoyl transacylase): pdhC1.
* 2-Oxoglutarate + Thiamin diphosphate => 3-Carboxy-1-hydroxypropyl-ThPP. 2-Oxoglutarate + Thiamin diphosphate <=> 3-Carboxy-1-hydroxypropyl-ThPP + CO2 (R00621, EC 1.2.4.2). Catalysed by multifunctional 2-oxoglutarate metabolism enzyme: kgd (C9F11_27305).
* 3-Carboxy-1-hydroxypropyl-ThPP + Enzyme N6-(lipoyl)lysine <=> [Dihydrolipoyllysine-residue succinyltransferase] S-succinyldihydrolipoyllysine + Thiamin diphosphate (R03316, EC 1.2.4.2). Catalysed by multifunctional 2-oxoglutarate metabolism enzyme: kgd.
* Links Thiamin diphosphate + 3-Methyl-2-oxobutanoic acid and 2-Methyl-1-hydroxypropyl-ThPP. 3-Methyl-2-oxobutanoic acid + Thiamin diphosphate <=> 2-Methyl-1-hydroxypropyl-ThPP + CO2 (R07599, EC 1.2.4.4). Catalysed by 2-oxoisovalerate dehydrogenase E1 component subunit alpha: bkdA1 (C9F11_21630), bkdA2 (C9F11_21700); 2-oxoisovalerate dehydrogenase E1 component subunit beta: bkdB1 (C9F11_21635), bkdB2 (C9F11_21705); 2-oxoisovalerate dehydrogenase E1 component: pdhB (C9F11_46035).
* Links 2-Methyl-1-hydroxypropyl-ThPP + Enzyme N6-(lipoyl)lysine and Thiamin diphosphate + [Dihydrolipoyllysine-residue (2-methylpropanoyl)transferase] S-(2-methylpropanoyl)dihydrolipoyllysine. 2-Methyl-1-hydroxypropyl-ThPP + Enzyme N6-(lipoyl)lysine <=> [Dihydrolipoyllysine-residue (2-methylpropanoyl)transferase] S-(2-methylpropanoyl)dihydrolipoyllysine + Thiamin diphosphate (R07600, EC 1.2.4.4). Catalysed by 2-oxoisovalerate dehydrogenase E1 component subunit alpha: bkdA1, bkdA2; 2-oxoisovalerate dehydrogenase E1 component subunit beta: bkdB1, bkdB2; 2-oxoisovalerate dehydrogenase E1 component: pdhB.
* Links Thiamin diphosphate + 4-Methyl-2-oxopentanoate and 3-Methyl-1-hydroxybutyl-ThPP. 4-Methyl-2-oxopentanoate + Thiamin diphosphate <=> 3-Methyl-1-hydroxybutyl-ThPP + CO2 (R07601, EC 1.2.4.4). Catalysed by 2-oxoisovalerate dehydrogenase E1 component subunit alpha: bkdA1, bkdA2; 2-oxoisovalerate dehydrogenase E1 component subunit beta: bkdB1, bkdB2; 2-oxoisovalerate dehydrogenase E1 component: pdhB.
* Links 3-Methyl-1-hydroxybutyl-ThPP + Enzyme N6-(lipoyl)lysine and Thiamin diphosphate + [Dihydrolipoyllysine-residue (2-methylpropanoyl)transferase] S-(3-methylbutanoyl)dihydrolipoyllysine. 3-Methyl-1-hydroxybutyl-ThPP + Enzyme N6-(lipoyl)lysine <=> [Dihydrolipoyllysine-residue (2-methylpropanoyl)transferase] S-(3-methylbutanoyl)dihydrolipoyllysine + Thiamin diphosphate (R07602, EC 1.2.4.4). Catalysed by 2-oxoisovalerate dehydrogenase E1 component subunit alpha: bkdA1, bkdA2; 2-oxoisovalerate dehydrogenase E1 component subunit beta: bkdB1, bkdB2; 2-oxoisovalerate dehydrogenase E1 component: pdhB.
* Links Thiamin diphosphate + (S)-3-Methyl-2-oxopentanoic acid and 2-Methyl-1-hydroxybutyl-ThPP. (S)-3-Methyl-2-oxopentanoic acid + Thiamin diphosphate <=> 2-Methyl-1-hydroxybutyl-ThPP + CO2 (R07603, EC 1.2.4.4). Catalysed by 2-oxoisovalerate dehydrogenase E1 component subunit alpha: bkdA1, bkdA2; 2-oxoisovalerate dehydrogenase E1 component subunit beta: bkdB1, bkdB2; 2-oxoisovalerate dehydrogenase E1 component: pdhB.
* Links 2-Methyl-1-hydroxybutyl-ThPP + Enzyme N6-(lipoyl)lysine and Thiamin diphosphate + [Dihydrolipoyllysine-residue (2-methylpropanoyl)transferase] S-(2-methylbutanoyl)dihydrolipoyllysine. 2-Methyl-1-hydroxybutyl-ThPP + Enzyme N6-(lipoyl)lysine <=> [Dihydrolipoyllysine-residue (2-methylpropanoyl)transferase] S-(2-methylbutanoyl)dihydrolipoyllysine + Thiamin diphosphate (R07604, EC 1.2.4.4). Catalysed by 2-oxoisovalerate dehydrogenase E1 component subunit alpha: bkdA1, bkdA2; 2-oxoisovalerate dehydrogenase E1 component subunit beta: bkdB1, bkdB2; 2-oxoisovalerate dehydrogenase E1 component: pdhB.
* [Dihydrolipoyllysine-residue succinyltransferase] S-succinyldihydrolipoyllysine => Succinyl-CoA + Enzyme N6-(dihydrolipoyl)lysine. Succinyl-CoA + Enzyme N6-(dihydrolipoyl)lysine <=> CoA + [Dihydrolipoyllysine-residue succinyltransferase] S-succinyldihydrolipoyllysine (R02570, EC 2.3.1.61). Catalysed by multifunctional 2-oxoglutarate metabolism enzyme: kgd.
* (R)-Lipoate => Lipoyl-AMP. ATP + (R)-Lipoate <=> Diphosphate + Lipoyl-AMP (R07770, EC 6.3.1.20). Catalysed by lipoate---protein ligase: lipM (C9F11_32050).
* Octanoic acid => [Lipoyl-carrier protein E2]-N6-octanoyl-L-lysine. ATP + Octanoic acid + Lipoyl-carrier protein E2 <=> [Lipoyl-carrier protein E2]-N6-octanoyl-L-lysine + AMP + Diphosphate (R12429, EC 6.3.1.20). Catalysed by lipoate---protein ligase: lipM.
* (R)-Lipoate => Lipoylprotein. ATP + (R)-Lipoate + Glycine cleavage system H <=> Lipoylprotein + AMP + Diphosphate (R12433, EC 6.3.1.20). Catalysed by lipoate---protein ligase: lipM.
* Dihydrolipoate => Dihydrolipoyl-AMP. ATP + Dihydrolipoate <=> Dihydrolipoyl-AMP + Diphosphate (R12434). Catalysed by lipoate---protein ligase: lipM.
* (R)-Lipoate => Enzyme N6-(lipoyl)lysine. ATP + (R)-Lipoate + Lipoyl-carrier protein E2 <=> Enzyme N6-(lipoyl)lysine + AMP + Diphosphate (R12449, EC 6.3.1.20). Catalysed by lipoate---protein ligase: lipM.

## Modules complete in this genome
* Glycine cleavage system (M00621)
* Pyruvate oxidation, pyruvate => acetyl-CoA (M00307)
* Lipoic acid biosynthesis, plants and bacteria, octanoyl-ACP => dihydrolipoyl-E2/H (M00881)
